Listeria_monocytogenes_SLCC_2378 (opencobra/cobratoolbox): Purine catabolism
Organism: Listeria monocytogenes
8 reactions and 7 genes.

1. 5aizc decarboxylase (5AIZCDC)
   H+ + 5-amino-1-(5-phospho-D-ribosyl)imidazole-4-carboxylate => CO2 + 5-amino-1-(5-phospho-D-ribosyl)imidazole  (cytosol)
   Genes: 879088.6.peg.1798 or 879088.6.peg.1799

2. 5'-nucleotidase (IMP) (NTD11), EC 3.1.3.5, 3.1.3.99
   H2O + IMP => phosphate + Inosine  (cytosol)
   Genes: 879088.6.peg.149

3. purine-nucleoside phosphorylase (Inosine) (PUNP5), EC 2.4.2.1, 2.4.2.15
   phosphate + Inosine <=> Hypoxanthine + alpha-D-Ribose 1-phosphate  (cytosol)
   Genes: 879088.6.peg.1881 or 879088.6.peg.1979

4. purine-nucleoside phosphorylase (Deoxyinosine) (PUNP6), EC 2.4.2.1, 2.4.2.4
   phosphate + Deoxyinosine <=> Hypoxanthine + 2-Deoxy-D-ribose 1-phosphate  (cytosol)
   Genes: 879088.6.peg.1881 or 879088.6.peg.1979

5. purine-nucleoside phosphorylase (Deoxyadenosine) (PUNP2), EC 2.4.2.1
   phosphate + 2-deoxyadenosine <=> Adenine + 2-Deoxy-D-ribose 1-phosphate  (cytosol)
   Genes: 879088.6.peg.1881 or 879088.6.peg.1979

6. purine-nucleoside phosphorylase (Deoxyguanosine) (PUNP4), EC 2.4.2.1, 2.4.2.4
   phosphate + Deoxyguanosine <=> 2-Deoxy-D-ribose 1-phosphate + Guanine  (cytosol)
   Genes: 879088.6.peg.1881 or 879088.6.peg.1979

7. purine-nucleoside phosphorylase (Guanosine) (PUNP3), EC 2.4.2.1, 2.4.2.15
   phosphate + Guanosine <=> Guanine + alpha-D-Ribose 1-phosphate  (cytosol)
   Genes: 879088.6.peg.1881 or 879088.6.peg.1979

8. xanthine phosphoribosyltransferase (XPPT), EC 2.4.2.22, 2.4.2.8
   5-Phospho-alpha-D-ribose 1-diphosphate + Xanthine => Diphosphate + Xanthosine 5'-phosphate  (cytosol)
   Genes: 879088.6.peg.234 or 879088.6.peg.1910